suberin monomers biosynthesis in an organism or community that the file does not name
Subsystem of L_lactis_NZ9000 (DriesClose/Validation-PaRMMoSaHN), a genome-scale metabolic model of an organism or community that the file does not name. It holds 50 reactions and 2 genes.

reaction | equation | compartment | EC | gene rule | PMID
Butanoate:CoA ligase (AMP-forming) | ATP + CoA + Butyrate -> PPi + H+ + AMP + Butyryl-CoA | cytosol | 6.2.1.2, 6.2.1.3 | KDHFCO_09475 | -
S-Adenosyl-L-methionine:caffeoyl-CoA 3-O-methyltransferase | S-Adenosyl-L-methionine + Caffeoyl-CoA <-> H+ + S-Adenosyl-homocysteine + Feruloyl-CoA | cytosol | 2.1.1.104 | KDHFCO_09870 | -
S-adenosyl-L-methionine:caffeoyl-CoA 3-O-methyltransferase | S-Adenosyl-L-methionine + 5-Hydroxyferuloyl-CoA <-> 2 H+ + S-Adenosyl-homocysteine + Sinapoyl-CoA | cytosol | 2.1.1.104 | KDHFCO_09870 | -
Ferulate:CoA ligase (AMP-forming) | ATP + CoA + Ferulate -> PPi + H+ + AMP + Feruloyl-CoA | cytosol | 6.2.1.34 | KDHFCO_09475 | -
FACOAL140(ISO) | ATP + CoA + fa1 -> PPi + AMP + fa1coa | cytosol | 6.2.1.2, 6.2.1.3 | KDHFCO_09475 | -
FACOAL150(anteiso) | ATP + CoA + fa4 -> PPi + AMP + fa4coa | cytosol | 6.2.1.2, 6.2.1.3 | KDHFCO_09475 | -
FACOAL150(ISO) | ATP + CoA + fa3 -> PPi + AMP + fa3coa | cytosol | 6.2.1.2, 6.2.1.3 | KDHFCO_09475 | -
FACOAL160(ISO) | ATP + CoA + fa6 -> PPi + AMP + fa6coa | cytosol | 6.2.1.2, 6.2.1.3 | KDHFCO_09475 | -
FACOAL170(anteiso) | ATP + CoA + fa12 -> PPi + AMP + fa12coa | cytosol | 6.2.1.2, 6.2.1.3 | KDHFCO_09475 | -
FACOAL170(ISO) | ATP + CoA + fa11 -> PPi + AMP + fa11coa | cytosol | 6.2.1.2, 6.2.1.3 | KDHFCO_09475 | -
fatty-acid-CoA ligase (decanoate transport via vectoral Co-A coupling) | ATP [cytosol] + CoA [cytosol] + H+ [extracellular space] + Decanoate [extracellular space] -> PPi [cytosol] + 2 H+ [cytosol] + AMP [cytosol] + Decanoyl-CoA [cytosol] | several | 6.2.1.2, 6.2.1.3 | KDHFCO_09475 | -
decanoyl-CoA hydrolase | H2O + Decanoyl-CoA -> H+ + CoA + Decanoate | cytosol | 3.1.2.2 | - | -
fatty-acid--CoA ligase (decanoate), peroxisomal | ATP + CoA + Decanoate -> PPi + H+ + AMP + Decanoyl-CoA | cytosol | 6.2.1.2, 6.2.1.3 | KDHFCO_09475 | -
fatty-acid-CoA ligase (dodecanoate transport via vectoral Co-A coupling) | ATP [cytosol] + CoA [cytosol] + H+ [extracellular space] + ddca [extracellular space] -> PPi [cytosol] + 2 H+ [cytosol] + AMP [cytosol] + Lauroyl-CoA [cytosol] | several | 6.2.1.2, 6.2.1.3 | KDHFCO_09475 | -
lauroyl-CoA hydrolase | H2O + Lauroyl-CoA -> H+ + CoA + ddca | cytosol | 3.1.2.2 | - | -
acyl-coenzyme A ligase | ATP + CoA + ddca -> PPi + H+ + AMP + Lauroyl-CoA | cytosol | 6.2.1.2, 6.2.1.3 | KDHFCO_09475 | -
fatty-acid-CoA ligase (tetradecanoate transport via vectoral Co-A coupling) | ATP [cytosol] + CoA [cytosol] + H+ [extracellular space] + Myristic acid [extracellular space] -> PPi [cytosol] + 2 H+ [cytosol] + AMP [cytosol] + Myristoyl-CoA [cytosol] | several | 6.2.1.2, 6.2.1.3 | KDHFCO_09475 | -
myristoyl-CoA hydrolase | H2O + Myristoyl-CoA -> H+ + CoA + Myristic acid | cytosol | 3.1.2.2 | - | -
acyl-coenzyme A ligase | ATP + CoA + Myristic acid -> PPi + H+ + AMP + Myristoyl-CoA | cytosol | 6.2.1.2, 6.2.1.3 | KDHFCO_09475 | -
fatty-acid-CoA ligase (tetradecenoate transport via vectoral Co-A coupling) | ATP [cytosol] + CoA [cytosol] + H+ [extracellular space] + tetradecenoate [extracellular space] -> PPi [cytosol] + H+ [cytosol] + AMP [cytosol] + Tetradecenoyl-CoA [cytosol] | several | 6.2.1.2, 6.2.1.3 | KDHFCO_09475 | -
fatty-acid-CoA ligase (hexadecanoate transport via vectoral Co-A coupling) | ATP [cytosol] + CoA [cytosol] + H+ [extracellular space] + Palmitate [extracellular space] -> PPi [cytosol] + 2 H+ [cytosol] + AMP [cytosol] + Palmitoyl-CoA [cytosol] | several | 6.2.1.2, 6.2.1.3 | KDHFCO_09475 | -
Palmitoyl-CoA hydrolase | H2O + Palmitoyl-CoA -> H+ + CoA + Palmitate | cytosol | 3.1.2.2 | - | -
Palmitate:CoA ligase (AMP-forming) | ATP + CoA + Palmitate -> PPi + H+ + AMP + Palmitoyl-CoA | cytosol | 6.2.1.2, 6.2.1.3 | KDHFCO_09475 | -
fatty-acid-CoA ligase (hexadecenoate transport via vectoral Co-A coupling) | ATP [cytosol] + CoA [cytosol] + H+ [extracellular space] + hexadecenoate [extracellular space] -> PPi [cytosol] + H+ [cytosol] + AMP [cytosol] + Hexadecenoyl-CoA [cytosol] | several | 6.2.1.2, 6.2.1.3 | KDHFCO_09475 | -
fatty-acid-CoA ligase (octadecanoate transport via vectoral Co-A coupling) | ATP [cytosol] + CoA [cytosol] + H+ [extracellular space] + ocdca [extracellular space] -> PPi [cytosol] + 2 H+ [cytosol] + AMP [cytosol] + strcoa [cytosol] | several | 6.2.1.2, 6.2.1.3 | KDHFCO_09475 | -
Stearoyl-CoA hydrolase | H2O + strcoa -> H+ + CoA + ocdca | cytosol | 3.1.2.2 | - | -
acyl-coenzyme A ligase | ATP + CoA + ocdca -> PPi + H+ + AMP + strcoa | cytosol | 6.2.1.2, 6.2.1.3 | KDHFCO_09475 | -
fatty-acid-CoA ligase (octadecenoate transport via vectoral Co-A coupling) | ATP [cytosol] + CoA [cytosol] + H+ [extracellular space] + octadecenoate [extracellular space] -> PPi [cytosol] + H+ [cytosol] + AMP [cytosol] + Octadecenoyl-CoA [cytosol] | several | 6.2.1.2, 6.2.1.3 | KDHFCO_09475 | -
fatty-acid-CoA ligase (hexanoate transport via vectoral Co-A coupling) | ATP [cytosol] + CoA [cytosol] + H+ [extracellular space] + Hexanoate [extracellular space] -> PPi [cytosol] + 2 H+ [cytosol] + AMP [cytosol] + Hexanoyl-CoA [cytosol] | several | 6.2.1.2, 6.2.1.3 | KDHFCO_09475 | -
fatty-acid-CoA ligase (octanoate transport via vectoral Co-A coupling) | ATP [cytosol] + CoA [cytosol] + H+ [extracellular space] + octanoate [extracellular space] -> PPi [cytosol] + 2 H+ [cytosol] + AMP [cytosol] + Octanoyl-CoA [cytosol] | several | 6.2.1.2, 6.2.1.3 | KDHFCO_09475 | -
octanoyl-CoA ligase | ATP + CoA + octanoate -> PPi + H+ + AMP + Octanoyl-CoA | cytosol | 6.2.1.2, 6.2.1.3 | KDHFCO_09475 | -
fatty-acid--CoA ligase (octadecynoate) | ATP + CoA + octadecynoate -> PPi + AMP + Octadecynoyl-CoA | cytosol | 6.2.1.2, 6.2.1.3 | KDHFCO_09475 | -
fatty-acid--CoA ligase (Iso-C16:1) | ATP + CoA + Fatty acid (Iso-C16:1) <-> PPi + H+ + AMP + Iso-C16:1 CoA | cytosol | 6.2.1.2, 6.2.1.3 | KDHFCO_09475 | -
fatty-acid--CoA ligase (anteiso-C17:1) | ATP + CoA + Fatty acid (Anteiso-C17:1) <-> PPi + H+ + AMP + Anteiso-C17:1 CoA | cytosol | 6.2.1.2, 6.2.1.3 | KDHFCO_09475 | -
fatty-acid--CoA ligase (Iso-C17:1) | ATP + CoA + Fatty acid (Iso-C17:1) <-> PPi + H+ + AMP + Iso-C17:1 CoA | cytosol | 6.2.1.2, 6.2.1.3 | KDHFCO_09475 | -
fatty-acid--CoA ligase (Iso-C14:0) | ATP + CoA + fa1 -> PPi + AMP + Iso-C14:0 CoA | cytosol | 6.2.1.2, 6.2.1.3 | KDHFCO_09475 | -
fatty-acid--CoA ligase (anteiso-C15:0) | ATP + CoA + fa4 -> PPi + AMP + Anteiso-C15:0 CoA | cytosol | 6.2.1.2, 6.2.1.3 | KDHFCO_09475 | -
fatty-acid--CoA ligase (Iso-C15:0) | ATP + CoA + fa3 -> PPi + AMP + Iso-C15:0 CoA | cytosol | 6.2.1.2, 6.2.1.3 | KDHFCO_09475 | -
fatty-acid--CoA ligase (Iso-C16:0) | ATP + CoA + fa6 -> PPi + AMP + Iso-C16:0 CoA | cytosol | 6.2.1.2, 6.2.1.3 | KDHFCO_09475 | -
fatty-acid--CoA ligase (Iso-C17:0) | ATP + CoA + fa11 -> PPi + AMP + Iso-C17:0 CoA | cytosol | 6.2.1.2, 6.2.1.3 | KDHFCO_09475 | -
Icosanoyl-CoA hydrolase | H2O + Icosanoyl-CoA -> 2 H+ + CoA + Arachidic acid | cytosol | 3.1.2.2 | - | -
Oleoyl-CoA hydrolase | H2O + Oleoyl-CoA -> H+ + CoA + Oleate | cytosol | 3.1.2.2 | - | -
acyl coa transferase (c18:1(c9)) | ATP + CoA + Oleate -> PPi + H+ + AMP + cis-octadec-9-enoyl-coa | cytosol | 6.2.1.2, 6.2.1.3 | KDHFCO_09475 | -
Linoleoyl-CoA hydrolase | H2O + Linoleoyl-CoA -> 2 H+ + CoA + Linoleate | cytosol | 3.1.2.2 | - | -
rxn11713 | H2O + alpha-Linolenoyl-CoA -> 2 H+ + CoA + Linolenate | cytosol | 3.1.2.2 | - | -
rxn11714 | H2O + (5Z,8Z,11Z,14Z,17Z)-Icosapentaenoyl-CoA -> 2 H+ + CoA + Eicosapentaenoic acid | cytosol | 3.1.2.2 | - | -
rxn11715 | H2O + (4Z,7Z,10Z,13Z,16Z,19Z)-Docosahexaenoyl-CoA -> 2 H+ + CoA + Docosahexaenoic acid | cytosol | 3.1.2.2 | - | -
rxn11716 | H2O + gamma-Linolenoyl-CoA -> 2 H+ + CoA + Gamolenic acid | cytosol | 3.1.2.2 | - | -
rxn11717 | H2O + 8,11,14-Icosatrienoyl-CoA -> 2 H+ + CoA + 8,11,14-Icosatrienoate | cytosol | 3.1.2.2 | - | -
rxn11718 | H2O + Arachidonyl-CoA -> 2 H+ + CoA + Arachidonate | cytosol | 3.1.2.2 | - | -

Genes: KDHFCO_09475, KDHFCO_09870